De Novo Triacylglycerol Biosynthesis TG(18:3(9Z,12Z,15Z)/22:1(13Z)/22:5(4Z,7Z,10Z,13Z,16Z)) (SMP0091252, PW092272)

Organism: Rattus norvegicus
Category: Metabolic

Reactions:
1. NADH + Dihydroxyacetone phosphate + Hydrogen Ion => NAD + Glycerol 3-phosphate; enzyme: Glycerol-3-phosphate dehydrogenase [NAD(+)], cytoplasmic (Gpd1l)
2. alpha-Linolenoyl-CoA + Glycerol 3-phosphate => Coenzyme A + LPA(18:3(9Z,12Z,15Z)/0:0); enzyme: Glycerol-3-phosphate acyltransferase 2, mitochondrial (Gpat2)
3. Transport: LPA(18:3(9Z,12Z,15Z)/0:0) [Mitochondrial Outer Membrane] => LPA(18:3(9Z,12Z,15Z)/0:0) [Endoplasmic Reticulum Membrane]
4. LPA(18:3(9Z,12Z,15Z)/0:0) + Erucoyl-CoA => Coenzyme A + PA(18:3(9Z,12Z,15Z)/22:1(13Z)); enzyme: 1-acylglycerol-3-phosphate O-acyltransferase 1
5. Water + PA(18:3(9Z,12Z,15Z)/22:1(13Z)) => DG(18:3(9Z,12Z,15Z)/22:1(13Z)/0:0) + Phosphate; enzyme: Lipin 2
6. Osbondoyl-CoA + DG(18:3(9Z,12Z,15Z)/22:1(13Z)/0:0) => Coenzyme A + TG(18:3(9Z,12Z,15Z)/22:1(13Z)/22:5(4Z,7Z,10Z,13Z,16Z)); enzyme: Diacylglycerol O-acyltransferase (Dgat1)

Linked pathways:
Glycolysis via Dihydroxyacetone phosphate

Proteins:
Glycerol-3-phosphate dehydrogenase [NAD(+)] (Gpd1l, D3ZAP9); Glycerol-3-phosphate acyltransferase 2, mitochondrial (Gpat2, D3ZI76); 1-acylglycerol-3-phosphate O-acyltransferase 1; Lipin 2; Diacylglycerol O-acyltransferase 1 (Dgat1, Q9ERM3)

Metabolites:
Coenzyme A; DG(18:3(9Z,12Z,15Z)/22:1(13Z)/0:0); Dihydroxyacetone phosphate; Erucoyl-CoA; Glycerol 3-phosphate; Hydrogen Ion; LPA(18:3(9Z,12Z,15Z)/0:0); NAD; NADH; Osbondoyl-CoA; PA(18:3(9Z,12Z,15Z)/22:1(13Z)); Phosphate; TG(18:3(9Z,12Z,15Z)/22:1(13Z)/22:5(4Z,7Z,10Z,13Z,16Z)); Water; alpha-Linolenoyl-CoA

Description:
A triglyceride (TG, triacylglycerol, TAG, or triacylglyceride) is an ester derived from glycerol and three fatty acids. Triglycerides are the main constituents of body fat in humans and other animals, as well as vegetable fat. They are also present in the blood to enable the bidirectional transference of adipose fat and blood glucose from the liver, and are a major component of human skin oils (Wikipedia). De novo biosynthesis of triglycerides is also known as the phosphatidic acid pathway, and it is mainly associated with the liver and adipose tissue. All membrane-localized enzymes are coloured dark green in the image. First, dihydroxyacetone phosphate (or glycerone phosphate) from glycolysis is used by the cytosolic enzyme glycerol-3-phosphate dehydrogenase [NAD(+)] to synthesize sn-glycerol 3-phosphate. Second, the mitochondrial outer membrane enzyme glycerol-3-phosphate acyltransferase esterifies an acyl-group to the sn-1 position of sn-glycerol 3-phosphate to form 1-acyl-sn-glycerol 3-phosphate (lysophosphatidic acid or LPA). The next three steps are localized to the endoplasmic reticulum membrane. The enzyme 1-acyl-sn-glycerol-3-phosphate acyltransferase converts LPA into phosphatidic acid (1,2-diacyl-sn-glycerol 3-phosphate) by esterifying an acyl-group to the sn-2 position of the glycerol backbone. Next, magnesium-dependent phosphatidate phosphatase catalyzes the conversion of phosphatidic acid into diacylglycerol. Last, the enzyme diacylglycerol O-acyltransferase synthesizes triacylglycerol from diacylglycerol and a fatty acyl-CoA.